Pseudomonas putida KT2440 (matthiaskoenig/cy3sbml): genome-scale metabolic model of Pseudomonas putida KT2440
File iJN746.xml in the GitHub repository matthiaskoenig/cy3sbml.
This is a metabolism model of Pseudomonas putida KT2440 in SBML format.
Redistribution and use of any part of this model from BiGG Models knowledge-base, with or without modification, are permitted provided that the following conditions are met: Redistributions of this SBML file must retain the above copyright notice, this list of conditions and the following disclaimer. Redistributions in a different form must reproduce the above copyright notice, this list of conditions and the following disclaimer in the documentation and/or other materials provided with the distribution. This model is distributed in the hope that it will be useful, but WITHOUT ANY WARRANTY; without even the implied warranty of MERCHANTABILITY or FITNESS FOR A PARTICULAR PURPOSE.
Redistributions of this SBML file must retain the above copyright notice, this list of conditions and the following disclaimer.
Redistributions in a different form must reproduce the above copyright notice, this list of conditions and the following disclaimer in the documentation and/or other materials provided with the distribution.
For specific licensing terms about this particular model and regulations of commercial use, see this model in BiGG Models knowledge-base.

The model has 1054 reactions, 907 metabolites and 746 genes. Metabolites by compartment: cytosol 695, periplasm 124, extracellular space 88.

Subsystems (reactions, genes):
- Transport: 145, 99
- Exchange and demand reactions: 107, 0
- Glycerophospholipid Metabolism: 62, 14
- Fatty Acid  Biosynthesis: 58, 12
- Purine Metabolism: 52, 32
- Fatty Acid Metabolism: 36, 12
- Porphyrin and Chlorophyll Metabolism: 34, 32
- Pyrimidine Metabolism: 34, 23
- Toluene Pathway: 30, 16
- PHAs Metabolism: 27, 5
- B-Ketoadipate pathway: 27, 32
- Arginine and Proline Metabolism: 26, 38
- Glycine, Serine and threonine metabolism: 25, 42
- Glycolysis: 22, 26
- Reactions with no subsystem: 22, 25
- Lysine Metabolism: 21, 24
- Phenylalanine Tyrosine Tryptophan Biosynthesis: 20, 24
- Valine, leucine and isoleucine degradation: 18, 9
- Glutamate Metabolism: 18, 22
- TCA Cycle: 17, 22
- Methionine Metabolism: 16, 14
- Histidine Metabolism: 15, 16
- Pantothenate and CoA Biosynthesis: 13, 14
- Lysine Biosynthesis: 13, 13
- Sulfur Metabolism: 13, 12
- Valine, Leucine, and Isoleucine Metabolism: 12, 11
- Urea cycle/amino group metabolism: 11, 14
- Folate Biosynthesis: 11, 10
- Steroid biosynthesis: 10, 9
- Gluconeogenesis: 9, 11
- Riboflavin Metabolism: 9, 9
- Oxidative Phosphorylation: 9, 45
- Vitamin B6 Metabolism: 8, 8
- Alanine and Aspartate Metabolism: 8, 7
- Nicotinate and Nicotinamide: 8, 8
- Homogentisate Pathway: 7, 8
- Peptidoglycan Biosynthesis: 7, 7
- Pentose Phosphate Pathway: 7, 6
- Nicotinic acid pathway: 6, 0
- Propanoate Metabolism: 6, 5
- One Carbon pool by folate: 6, 8
- Phenylacetyl-CoA pathway: 6, 13
- Cysteine Metabolism: 5, 4
- Aminosugar Metabolism: 5, 4
- Nitrogen Metabolism: 4, 7
- Gallic acid Metabolism: 4, 1
- Glycolate metabolism: 4, 6
- Ribose Metabolism: 4, 3
- Synthesis and degradation of Ketones Bodies: 3, 4
- Thiamine Metabolism: 2, 2
- Methane Metabolism: 2, 8
- Fructose Metabolism: 2, 3
- Pyruvate Met: 2, 2
- Other: 1, 3
- Purine metabolism: 1, 1
- Glutathione Metabolism: 1, 3
- others: 1, 2
- Glycine and Serine Metabolism: 1, 1
- Glutamate metabolism: 1, 1

Biomass reaction BiomassKT TEMP: 0.05 5-Methyltetrahydrofolate + 5e-05 Acetyl-CoA + 0.488 L-Alanine + 0.001 AMP + 0.281 L-Arginine + 0.229 L-Asparagine + 0.229 L-Aspartate + 45.7318 ATP + 6e-06 Coenzyme A + 0.0005 Cyclopropane phosphatidylethanolamine (dihexadec-9,10-cyclo-anoyl, n-C16:0 cyclo) + 0.0005 Cyclopropane phosphatidylethanolamine (dioctadec-11,12-cyclo-anoyl, n-C18:0 cyclo) + 0.0005 Cyclopropane phosphatidylglycerol (dihexadec-9,10-cyclo-anoyl, n-C16:0 cyclo) + 0.0005 Cyclopropane phosphatidylglycerol (dioctadec-11,12-cyclo-anoyl, n-C18:0 cyclo) + 0.126 CTP + 0.087 L-Cysteine + 0.0247 DATP + 0.0254 DCTP + 0.0254 DGTP + 0.0247 DTTP + 1e-05 Flavin adenine dinucleotide oxidized + 0.25 L-Glutamine + 0.25 L-Glutamate + 0.582 Glycine + 0.203 GTP + 45.5608 H2O + 0.0005 Heme O + 0.09 L-Histidine + 0.276 L-Isoleucine + 0.428 L-Leucine + 0.326 L-Lysine + 0.146 L-Methionine + 0.00215 Nicotinamide adenine dinucleotide + 5e-05 Nicotinamide adenine dinucleotide - reduced + 0.00013 Nicotinamide adenine dinucleotide phosphate + 0.0004 Nicotinamide adenine dinucleotide phosphate - reduced + 0.0005 Phosphatidylethanolamine (didodecanoyl, n-C12:0) + 0.0005 Phosphatidylethanolamine (dihexadecanoyl, n-C16:0) + 0.0005 Phosphatidylethanolamine (dihexadec-9enoyl, n-C16:1) + 0.0005 Phosphatidylethanolamine (dioctadecanoyl, n-C18:0) + 0.0005 Phosphatidylethanolamine (dioctadec-11-enoyl, n-C18:1) + 0.0005 Phosphatidylglycerol (didodecanoyl, n-C12:0) + 0.0005 Phosphatidylglycerol (dihexadecanoyl, n-C16:0) + 0.0005 Phosphatidylglycerol (dioctadecanoyl, n-C18:0) + 0.176 L-Phenylalanine + 0.21 L-Proline + 0.035 Putrescine + 0.205 L-Serine + 0.0005 Siroheme + 3e-06 Succinyl-CoA + 0.241 L-Threonine + 0.054 L-Tryptophan + 0.131 L-Tyrosine + 0.003 UDPglucose + 0.136 UTP + 0.402 L-Valine => 45.5608 ADP + 45.5603 H+ + 45.5628 Phosphate + 0.7302 Diphosphate